# Cardiolipin Biosynthesis CL(i-13:0/17:0/i-20:0/i-21:0) (SMP0237361, PW239107)

Organism: Homo sapiens
Category: Metabolite Pathway / Metabolic

## Description
Cardiolipin (CL) is an important component of the inner mitochondrial membrane where it constitutes about 20% of the total lipid composition. It is essential for the optimal function of numerous enzymes that are involved in mitochondrial energy metabolism (Wikipedia). Cardiolipin biosynthesis occurs mainly in the mitochondria, but there also exists an alternative synthesis route for CDP-diacylglycerol that takes place in the endoplasmic reticulum. This second route may supplement this pathway. All membrane-localized enzymes are coloured dark green in the image. First, dihydroxyacetone phosphate (or glycerone phosphate) from glycolysis is used by the cytosolic enzyme glycerol-3-phosphate dehydrogenase [NAD(+)] to synthesize sn-glycerol 3-phosphate. Second, the mitochondrial outer membrane enzyme glycerol-3-phosphate acyltransferase esterifies an acyl-group to the sn-1 position of sn-glycerol 3-phosphate to form 1-acyl-sn-glycerol 3-phosphate (lysophosphatidic acid or LPA). Third, the enzyme 1-acyl-sn-glycerol-3-phosphate acyltransferase converts LPA into phosphatidic acid (PA or 1,2-diacyl-sn-glycerol 3-phosphate) by esterifying an acyl-group to the sn-2 position of the glycerol backbone. PA is then transferred to the inner mitochondrial membrane to continue cardiolipin synthesis. Fourth, magnesium-dependent phosphatidate cytidylyltransferase catalyzes the conversion of PA into CDP-diacylglycerol. Fifth, CDP-diacylglycerol--glycerol-3-phosphate 3-phosphatidyltransferase synthesizes phosphatidylglycerophosphate (PGP). Sixth, phosphatidylglycerophosphatase and protein-tyrosine phosphatase dephosphorylates PGP to form phosphatidylglycerol (PG). Last, cardiolipin synthase catalyzes the synthesis of cardiolipin by transferring a phosphatidyl group from a second CDP-diacylglycerol to PG. It requires a divalent metal cation cofactor.

## Reactions among these elements
1. Dihydroxyacetone phosphate + NADH => Glycerol 3-phosphate + NAD; catalyst: Glycerol-3-phosphate dehydrogenase [NAD(+)], cytoplasmic (GPD1)
2. Isotridecanoyl-CoA + Glycerol 3-phosphate => Coenzyme A + LysoPA(i-13:0/0:0); catalyst: Glycerol-3-phosphate acyltransferase (GPAM)

## Proteins
Glycerol-3-phosphate dehydrogenase [NAD(+)], cytoplasmic (GPD1, P21695); 1-Acyl-sn-glycerol-3-phosphate acyltransferase epsilon (AGPAT5, Q9NUQ2); Phosphatidate cytidylyltransferase 2 (CDS2, O95674); CDP-diacylglycerol--glycerol-3-phosphate 3-phosphatidyltransferase, mitochondrial (PGS1, Q32NB8); Phosphatidylglycerophosphatase and protein-tyrosine phosphatase 1 (PTPMT1, Q8WUK0); Cardiolipin synthase (CRLS1, Q9UJA2); Glycerol-3-phosphate acyltransferase

## Genes in the diagram
GPAM

## Metabolites
CDP-DG(i-20:0/i-21:0); Coenzyme A; Cytidine monophosphate; Cytidine triphosphate; Dihydroxyacetone phosphate; Glycerol 3-phosphate; Heptadecanoyl-CoA; Hydrogen Ion; Isotridecanoyl-CoA; LysoPA(i-13:0/0:0); NAD; NADH; PG(16:0/16:0); Phosphate; Pyrophosphate; Water

## References
PMID 16678169, PMID 21173190, PMID 22409430, PMID 16460752, PMID 24549054, PMID 7772607, PMID 14702039, PMID 17974005